Arginine and proline metabolism in Bifidobacteriaceae bacterium NR026
Subsystem of 2026098.4 (emmamglass/Gardnerella_Pangenome), a genome-scale metabolic model of Bifidobacteriaceae bacterium NR026. It holds 15 reactions and 12 genes.
The model file names no subsystems; reactions are grouped by the subsystem or pathway that their identifiers have in BiGG, VMH, KEGG or MetaCyc, so a group may be only a fragment of its pathway.
Gene identifiers with a prefix, such as gvh:HMPREF9231_0861, appear to be sequence matches in KEGG and can belong to other species.

1. HPROa (rxn30397_c), EC 1.5.1.2
   trans-4-Hydroxy-L-proline + NAD <=> 3-Hydroxy-L-1-pyrroline-5-carboxylate + NADH + 2 H+  (cytosol)
   Genes: gvh:HMPREF9231_0861

2. L-hydroxyproline dehydrogenase (NADP) (rxn30398_c), EC 1.5.1.2
   NADP + trans-4-Hydroxy-L-proline <=> NADPH + 2 H+ + 3-Hydroxy-L-1-pyrroline-5-carboxylate  (cytosol)
   Genes: gvh:HMPREF9231_0861

3. 4-Guanidinobutanamide amidohydrolase (rxn38142_c), EC 3.5.1.4
   4-Guanidinobutanamide + H2O => 4-Guanidinobutanoate + NH3  (cytosol)
   Genes: lagg:B0E33_10030 or vei:Veis_0353

4. L-erythro-4-Hydroxyglutamate:2-oxoglutarate aminotransferase (rxn32253_c), EC 2.6.1.1, 2.6.1.23
   (2S,4R)-2-amino-4-hydroxypentanedioate + 2-Oxoglutarate <=> (2R)-2-hydroxy-4-oxopentanedioate + L-Glutamate  (cytosol)
   Genes: gvg:HMPREF0421_20325

5. Amino-Acid N-Acetyltransferase (rxn33610_c), EC 2.3.1.1
   Acetyl-CoA + L-Glutamate => N-Acetyl-L-glutamate + CoA + H+  (cytosol)
   Genes: cig:E7741_00380

6. ATP-L-glutamate 5-phosphotransferase (rxn38123_c), EC 2.7.2.11
   ATP + L-Glutamate <=> ADP + L-Glutamyl 5-phosphate  (cytosol)
   Genes: gvh:HMPREF9231_1231

7. Glutamate-5-Semialdehyde Dehydrogenase, Glyoxysome (rxn34567_c), EC 1.2.1.41
   L-Glutamyl 5-phosphate + NADPH + H+ => L-Glutamate5-semialdehyde + NADP + Phosphate  (cytosol)
   Genes: gvg:HMPREF0421_20864

8. Acetyl-Coa:Putrescine N-Acetyltransferase (rxn00855_c), EC 2.3.1.57
   Putrescine + Acetyl-CoA => N-Acetylputrescine + CoA + H+  (cytosol)
   Genes: frf:LO80_03075

9. rxn05124 (rxn05124_c), EC 1.4.3.-, 1.4.3.M3
   gamma-L-Glutamylputrescine + H2O + O2 => gamma-glutamyl-gamma-butyraldehyde + H2O2 + NH3  (cytosol)
   Genes: bac:BamMC406_5161

10. L-Arginine amidinohydrolase (rxn00394_c), EC 3.5.3.1
   L-Arginine + H2O <=> Ornithine + Urea  (cytosol)

11. L-Ornithine Ammonia-Lyase (Cyclizing; L-Proline-Forming) (rxn00471_c), EC 4.3.1.12
   Ornithine => L-Proline + NH3  (cytosol)
   Genes: car:cauri_1343

12. Proline Racemase (rxn00933_c), EC 5.1.1.4
   L-Proline => D-Proline  (cytosol)
   Genes: hdi:HDIA_0807

13. 1-pyrroline-5-carboxylate reductase (rxn38909_c), EC 1.5.1.2
   NADP + L-Proline <=> 1-Pyrroline-5-carboxylate + NADPH + 2 H+  (cytosol)
   Genes: gvh:HMPREF9231_0861

14. 1-pyrroline-5-carboxylate reductase (rxn38910_c), EC 1.5.1.2
   NAD + L-Proline <=> NADH + 2 H+ + 1-Pyrroline-5-carboxylate  (cytosol)
   Genes: gvh:HMPREF9231_0861

15. rxn05776 (rxn05776_c), EC 3.4.11.5
   L-Proline => H2O  (cytosol)
   Genes: rsa:RSal33209_1811

Genes: hdi:HDIA_0807, gvh:HMPREF9231_0861, lagg:B0E33_10030, vei:Veis_0353, gvg:HMPREF0421_20325, frf:LO80_03075, car:cauri_1343, bac:BamMC406_5161, gvg:HMPREF0421_20864, cig:E7741_00380, rsa:RSal33209_1811, gvh:HMPREF9231_1231